Lactobacillus amylolyticus DSM 11664 (Tjmoutinho/Lactobacillus): Reactions with no subsystem (part 2 of 2)
Organism: Lactobacillus amylolyticus DSM 11664
260 reactions and 172 genes.

reaction | equation | compartment | EC | gene rule | PMID
rxn12637_c: aminopeptidase | H2O + gly-asp-L <=> Glycine + L-Aspartate | cytosol | 3.4.13.18 | 585524_._3_._peg_._1504 or 585524_._3_._peg_._370 | -
rxn12846_c: Gly-Phe aminopeptidase | H2O + Gly-Phe <=> Glycine + L-Phenylalanine | cytosol | 3.4.11.2 | 585524_._3_._peg_._1504 or 585524_._3_._peg_._370 | -
rxn12641_c: aminopeptidase | H2O + L-alanylglycine <=> Glycine + L-Alanine | cytosol | 3.4.13.18 | 585524_._3_._peg_._1504 or 585524_._3_._peg_._370 | -
rxn12847_c: Gly-Try aminopeptidase | H2O + Gly-Tyr <=> Glycine + L-Tyrosine | cytosol | 3.4.11.2 | 585524_._3_._peg_._1504 or 585524_._3_._peg_._370 | -
rxn12646_c: aminopeptidase | H2O + Gly-Gln <=> Glycine + L-Glutamine | cytosol | 3.4.13.18 | 585524_._3_._peg_._1504 or 585524_._3_._peg_._370 | -
rxn12844_c: Gly-Cys aminopeptidase | H2O + Gly-Cys <=> Glycine + L-Cysteine | cytosol | 3.4.11.2 | 585524_._3_._peg_._1504 or 585524_._3_._peg_._370 | -
rxn12634_c: methionyl aminopeptidase | H2O + gly-glu-L <=> L-Glutamate + Glycine | cytosol | - | 585524_._3_._peg_._1504 or 585524_._3_._peg_._370 | -
rxn01210_c: 10-Formyltetrahydrofolate:L-glutamate ligase (ADP-forming) | ATP + L-Glutamate + 10-Formyltetrahydrofolate => ADP + Phosphate + H+ + 10-Formyl-THF-L-glutamate | cytosol | 6.3.2.12, 6.3.2.17 | 585524_._3_._peg_._236 and 585524_._3_._peg_._236 | -
rxn12640_c: methionyl aminopeptidase | H2O + ala-L-glu-L <=> L-Glutamate + L-Alanine | cytosol | - | 585524_._3_._peg_._1504 or 585524_._3_._peg_._370 | -
rxn00181_c: ATP:L-glutamate 1-phosphotransferase | ATP + L-Glutamate + H+ <=> ADP + L-Glutamyl 1-phosphate | cytosol | 2.7.2.13 | 585524_._3_._peg_._1021 | -
rxn12644_c: methionyl aminopeptidase | H2O + ala-L-Thr-L <=> L-Alanine + L-Threonine | cytosol | - | 585524_._3_._peg_._1504 or 585524_._3_._peg_._370 | -
rxn12639_c: aminopeptidase | H2O + Ala-Gln <=> L-Alanine + L-Glutamine | cytosol | 3.4.13.18 | 585524_._3_._peg_._1504 or 585524_._3_._peg_._370 | -
rxn12633_c: aminopeptidase | H2O + ala-L-asp-L <=> L-Alanine + L-Aspartate | cytosol | 3.4.13.18 | 585524_._3_._peg_._1504 or 585524_._3_._peg_._370 | -
rxn12642_c: aminopeptidase | H2O + Ala-His <=> L-Alanine + L-Histidine | cytosol | 3.4.13.18 | 585524_._3_._peg_._1504 or 585524_._3_._peg_._370 | -
rxn12636_c: methionyl aminopeptidase | H2O + H+ + met-L-ala-L <=> L-Alanine + L-Methionine | cytosol | - | 585524_._3_._peg_._1504 or 585524_._3_._peg_._370 | -
rxn12635_c: aminopeptidase | H2O + Gly-Met <=> Glycine + L-Methionine | cytosol | 3.4.13.18 | 585524_._3_._peg_._1504 or 585524_._3_._peg_._370 | -
rxn12845_c: Gly-Leu aminopeptidase | H2O + Gly-Leu <=> Glycine + L-Leucine | cytosol | 3.4.11.2 | 585524_._3_._peg_._1504 or 585524_._3_._peg_._370 | -
rxn03094_c: Glycodeoxycholate amidohydrolase | H2O + Glycodeoxycholate <=> Glycine + Deoxycholate | cytosol | 3.5.1.24 | 585524_._3_._peg_._1585 | -
rxn12645_c: methionyl aminopeptidase | H2O + gly-asn-L <=> Glycine + L-Asparagine | cytosol | - | 585524_._3_._peg_._1504 or 585524_._3_._peg_._370 | -
rxn03095_c: Taurodeoxycholate amidohydrolase | H2O + Taurodeoxycholate <=> Taurine + Deoxycholate | cytosol | 3.5.1.24 | 585524_._3_._peg_._1585 | -
rxn09310_c: thiazole phosphate synthesis | ATP + L-Tyrosine + L-Cysteine + 1-deoxy-D-xylulose5-phosphate => H2O + CO2 + PPi + AMP + L-Alanine + 2 H+ + 4-Methyl-5--2-phosphoethyl-thiazole + 4-Hydroxy-benzylalcohol | cytosol | - | 585524_._3_._peg_._262 | -
rxn03046_c: ATP:guanidinoethyyl-methyl-phosphate phosphotransferase | ATP + Guanidinoethyl methyl phosphate <=> ADP + H+ + N'-Phosphoguanidinoethyl methyl phosphate | cytosol | 2.7.3.7 | 585524_._3_._peg_._1099 or 585524_._3_._peg_._1100 | -
rxn00771_c: ATP:D-ribose-5-phosphate 1-phosphotransferase | ATP + H+ + ribose-5-phosphate <=> ADP + Ribose 1,5-bisphosphate | cytosol | 2.7.1.18 | 585524_._3_._peg_._607 | -
rxn10225_c: isohexadecanoyl-phosphatidate cytidylyltransferase | CTP + 1,2-diisohexadecanoyl-sn-glycerol 3-phosphate <=> PPi + H+ + CDP-1,2-diisohexadecanoylglycerol | cytosol | 2.7.7.41 | 585524_._3_._peg_._1401 | -
rxn03463_c: rxn03463 | CMP-N-acetylneuraminate + GT1a <=> CMP + H+ + GQ1 | cytosol | 2.4.99.8 | 585524_._3_._peg_._363 | -
rxn05814_c: ATP:nucleoside-phosphate phosphotransferase | ATP + Nucleoside phosphate <=> ADP + NDP | cytosol | 2.7.4.4 | 585524_._3_._peg_._359 | -
rxn08308_c: CDP-diacylglycerol synthetase (n-C14:1) | CTP + 1,2-ditetradec-7-enoyl-sn-glycerol 3-phosphate <=> PPi + H+ + CDP-1,2-ditetradec-7-enoylglycerol | cytosol | 2.7.7.41 | 585524_._3_._peg_._1401 | -
rxn03185_c: rxn03185 | CMP-N-acetylneuraminate + GD1a <=> CMP + H+ + GT1b | cytosol | 2.4.99.8 | 585524_._3_._peg_._363 | -
rxn02687_c: rxn02687 | NAD + (R)-Mandelate <=> NADH + H+ + Benzoylformate | cytosol | 1.1.1.379, 1.2.1.- | 585524_._3_._peg_._108 | -
rxn02703_c: ATP:sedoheptulose 1-phosphotransferase | ATP + Volemulose <=> ADP + Sedoheptulose 1-phosphate | cytosol | 2.7.1.3 | 585524_._3_._peg_._856 | -
rxn08521_c: reduced-riboflavin:NAD+ oxidoreductase | NADH + 2 H+ + Riboflavin <=> NAD + Reduced riboflavin | cytosol | 1.5.1.30, 1.5.1.41 | 585524_._3_._peg_._366 | -
rxn10060_c: NAD kinase (dTTP) | NAD + TTP <=> NADP + H+ + dTDP | cytosol | 2.7.1.23 | 585524_._3_._peg_._1477 | -
rxn12638_c: methionyl aminopeptidase | H2O + gly-pro-L => Glycine + L-Proline | cytosol | - | 585524_._3_._peg_._1504 or 585524_._3_._peg_._370 | -
rxn10222_c: isotetradecanoyl-phosphatidate cytidylyltransferase | CTP + 1,2-diisotetradecanoyl-sn-glycerol 3-phosphate <=> PPi + H+ + CDP-1,2-diisotetradecanoylglycerol | cytosol | 2.7.7.41 | 585524_._3_._peg_._1401 | -
rxn08792_c: lactate oxidation | L-Lactate + Ubiquinone-8 => Pyruvate + Ubiquinol-8 | cytosol | 1.1.2.3 | 585524_._3_._peg_._1164 or 585524_._3_._peg_._418 or 585524_._3_._peg_._790 | -
rxn03848_c: Biuret amidohydrolase | H2O + H+ + Biuret <=> CO2 + NH3 + Urea | cytosol | 3.5.1.84 | 585524_._3_._peg_._159 or 585524_._3_._peg_._275 | -
rxn05450_c: 14-methyl-trans-pentadec-2-enoyl-ACP:NAD+ oxidoreductase (A-specific) | NADH + H+ + 14-methyl-trans-pentadec-2-enoyl-ACP => NAD + 14-methyl-pentadecanoyl-ACP | cytosol | 1.3.1.0 | 585524_._3_._peg_._210 | -
rxn03406_c: Undecaprenyl-diphospho-N-acetylmuramoyl-(N-acetylglucosamine)- | ATP + NH3 + Undecaprenyl-diphospho-N-acetylmuramoyl-(N-acetylglucosamine)-L-alanyl-D-glutamyl-L-lysyl-D-alanyl-D-alanine => ADP + Phosphate + H+ + Undecaprenyl-diphospho-N-acetylmuramoyl-(N-acetylglucosamine)-L-alanyl-D-glutaminyl-L-lysyl-D-alanyl-D-alanine | cytosol | 6.3.1.2 | 585524_._3_._peg_._407 | -
rxn05448_c: 10-methyl-trans-undec-2-enoyl-ACP:NAD+ oxidoreductase (A-specific) | NADH + H+ + 10-methyl-trans-undec-2-enoyl-ACP => NAD + 10-methyl-undecanoyl-ACP | cytosol | 1.3.1.0 | 585524_._3_._peg_._210 | -
rxn05425_c: 10-methyl-undecanoyl-ACP:malonyl-[acyl-carrier-protein] C-acyltransferase (decarboxylating) | Malonyl-acyl-carrierprotein- + 10-methyl-undecanoyl-ACP => CO2 + ACP + 12-methyl-3-oxo-tridecanoyl-ACP | cytosol | 2.3.1.0 | 585524_._3_._peg_._200 and 585524_._3_._peg_._204 | -
rxn05446_c: 6-methyl-trans-hept-2-enoyl-ACP:NAD+ oxidoreductase (A-specific) | NADH + H+ + 6-methyl-trans-hept-2-enoyl-ACP => NAD + 6-methyl-heptanoyl-ACP | cytosol | 1.3.1.0 | 585524_._3_._peg_._210 | -
rxn05417_c: 6-methyl-heptanoyl-ACP:malonyl-[acyl-carrier-protein] C-acyltransferase (decarboxylating) | Malonyl-acyl-carrierprotein- + 6-methyl-heptanoyl-ACP => CO2 + ACP + 8-methyl-3-oxo-nonanoyl-ACP | cytosol | 2.3.1.0 | 585524_._3_._peg_._200 and 585524_._3_._peg_._204 | -
rxn09562_c: guanylate kinase (GMP:dATP) | H+ + dATP + GMP <=> GDP + dADP | cytosol | - | 585524_._3_._peg_._359 | -
rxn03282_c: rxn03282 | NAD + 5beta-Cholestane-3alpha,7alpha,26-triol <=> NADH + H+ + 3alpha,7alpha-Dihydroxy-5beta-cholestan-26-al | cytosol | 1.1.1.1 | 585524_._3_._peg_._1108 or 585524_._3_._peg_._570 | -
rxn01259_c: Isomaltose 6-alpha-D-glucanohydrolase | H2O + Brachiose => 2 D-Glucose | cytosol | 3.2.1.10 | 585524_._3_._peg_._1058 | -
rxn08934_c: Maltodextrin glucosidase (maltopentaose) | H2O + Maltopentaose <=> D-Glucose + Maltotetraose | cytosol | - | 585524_._3_._peg_._1058 | -
rxn08935_c: Maltodextrin glucosidase (maltohexaose) | H2O + Maltohexaose <=> D-Glucose + Maltopentaose | cytosol | - | 585524_._3_._peg_._1058 | -
rxn08933_c: Maltodextrin glucosidase (maltotetraose) | H2O + Maltotetraose <=> D-Glucose + Amylotriose | cytosol | - | 585524_._3_._peg_._1058 | -
rxn00223_c: D-glucose aldose-ketose-isomerase | D-Glucose <=> D-Fructose | cytosol | 5.3.1.5 | 585524_._3_._peg_._611 | -
rxn00547_c: ATP:D-fructose 6-phosphotransferase | ATP + D-Fructose <=> ADP + H+ + D-fructose-6-phosphate | cytosol | 2.7.1.1, 2.7.1.4 | 585524_._3_._peg_._532 | -
rxn00557_c: ITP:D-fructose-6-phosphate 1-phosphotransferase | ITP + D-fructose-6-phosphate <=> H+ + IDP + D-fructose-1,6-bisphosphate | cytosol | 2.7.1.11 | 585524_._3_._peg_._910 or 585524_._3_._peg_._911 | -
rxn00556_c: UTP:D-fructose-6-phosphate 1-phosphotransferase | UTP + D-fructose-6-phosphate <=> UDP + H+ + D-fructose-1,6-bisphosphate | cytosol | 2.7.1.11 | 585524_._3_._peg_._910 or 585524_._3_._peg_._911 | -
rxn04043_c: ADP:D-fructose-6-phosphate 1-phosphotransferase | ADP + D-fructose-6-phosphate <=> AMP + 2 H+ + D-fructose-1,6-bisphosphate | cytosol | 2.7.1.146 | 585524_._3_._peg_._1532 | -
rxn00554_c: CTP:D-fructose-6-phosphate 1-phosphotransferase | CTP + D-fructose-6-phosphate <=> H+ + CDP + D-fructose-1,6-bisphosphate | cytosol | 2.7.1.11 | 585524_._3_._peg_._910 or 585524_._3_._peg_._911 | -
rxn00546_c: D-Mannitol-1-phosphate:NAD+ 5-oxidoreductase | NAD + D-mannitol-1-phosphate <=> NADH + H+ + D-fructose-6-phosphate | cytosol | 1.1.1.17 | 585524_._3_._peg_._1002 or 585524_._3_._peg_._1002 | -
rxn00559_c: D-mannose-6-phosphate aldose-ketose-isomerase | D-mannose-6-phosphate <=> D-fructose-6-phosphate | cytosol | 5.3.1.8 | 585524_._3_._peg_._617 | -
rxn00558_c: D-glucose-6-phosphate aldose-ketose-isomerase | D-glucose-6-phosphate <=> D-fructose-6-phosphate | cytosol | 5.3.1.9 | 585524_._3_._peg_._611 | -
rxn08936_c: Maltodextrin glucosidase (maltoheptaose) | H2O + Maltoheptaose <=> D-Glucose + Maltohexaose | cytosol | - | 585524_._3_._peg_._1058 | -
rxn13784_c: RNA transcription | => RNA transcription | cytosol | - | 585524_._3_._peg_._1396 and 585524_._3_._peg_._335 and 585524_._3_._peg_._37 and 585524_._3_._peg_._647 and 585524_._3_._peg_._648 and 585524_._3_._peg_._743 and 585524_._3_._peg_._775 and 585524_._3_._peg_._776 and 585524_._3_._peg_._933 | -
rxn08306_c: CDP-diacylglycerol synthetase (n-C12:0) | CTP + 1,2-didodecanoyl-sn-glycerol 3-phosphate <=> PPi + H+ + CDP-1,2-didodecanoylglycerol | cytosol | 2.7.7.41 | 585524_._3_._peg_._1401 | -
rxn02379_c: alpha-D-Hexose 1-phosphate 1,6-phosphomutase | alpha-D-Hexose 1-phosphate <=> alpha-D-Hexose 6-phosphate | cytosol | 5.4.2.2 | 585524_._3_._peg_._1061 | -
rxn12643_c: aminopeptidase | H2O + Ala-Leu => L-Alanine + L-Leucine | cytosol | 3.4.13.18 | 585524_._3_._peg_._1504 or 585524_._3_._peg_._370 | -
rxn10294_c: isotetradecanoyl-lipoteichoic acid synthesis (n=24), linked, unsubstituted | 24 CDPglycerol + Diglucosyl-1,2 diisotetradecanoylglycerol <=> 24 CMP + 24 H+ + Isotetradecanoyllipoteichoic acid (n=24), linked, unsubstituted | cytosol | 2.7.8.12 | 585524_._3_._peg_._1589 | -
rxn10321_c: isotetradecanoyl-lipoteichoic acid synthesis (n=24), unlinked, D-alanine substituted | 24 ATP + 24 D-Alanine + Isotetradecanoyllipoteichoic acid (n=24), linked, unsubstituted => 24 PPi + 24 AMP + 48 H+ + Isotetradecanoyllipoteichoic acid (n=24), linked, D-alanine substituted | cytosol | - | 585524_._3_._peg_._676 | -
rxn10303_c: isotetradecanoyl-lipoteichoic acid synthesis (n=24), linked, glucose substituted | 24 UDP-glucose + Isotetradecanoyllipoteichoic acid (n=24), linked, unsubstituted <=> 24 UDP + Isotetradecanoyllipoteichoic acid (n=24), linked, glucose substituted | cytosol | 2.4.1.52 | 585524_._3_._peg_._1594 | -
rxn05872_c: Secondary_alcohol:NAD+ oxidoreductase | NAD + Secondary alcohol <=> NADH + H+ + Ketone | cytosol | 1.1.1.1 | 585524_._3_._peg_._1108 or 585524_._3_._peg_._570 | -
rxn13782_c: Protein biosynthesis | => Protein biosynthesis | cytosol | - | (585524_._3_._peg_._414 or 585524_._3_._peg_._715) and 585524_._3_._peg_._10 and 585524_._3_._peg_._1181 and 585524_._3_._peg_._1182 and 585524_._3_._peg_._1386 and 585524_._3_._peg_._1579 and 585524_._3_._peg_._1580 and 585524_._3_._peg_._1581 and 585524_._3_._peg_._229 and 585524_._3_._peg_._235 and 585524_._3_._peg_._258 and 585524_._3_._peg_._285 and 585524_._3_._peg_._286 and 585524_._3_._peg_._306 and 585524_._3_._peg_._326 and 585524_._3_._peg_._329 and 585524_._3_._peg_._347 and 585524_._3_._peg_._356 and 585524_._3_._peg_._371 and 585524_._3_._peg_._372 and 585524_._3_._peg_._39 and 585524_._3_._peg_._40 and 585524_._3_._peg_._420 and 585524_._3_._peg_._421 and 585524_._3_._peg_._435 and 585524_._3_._peg_._436 and 585524_._3_._peg_._438 and 585524_._3_._peg_._46 and 585524_._3_._peg_._485 and 585524_._3_._peg_._494 and 585524_._3_._peg_._534 and 585524_._3_._peg_._536 and 585524_._3_._peg_._538 and 585524_._3_._peg_._55 and 585524_._3_._peg_._703 and 585524_._3_._peg_._711 and 585524_._3_._peg_._721 and 585524_._3_._peg_._722 and 585524_._3_._peg_._736 and 585524_._3_._peg_._737 and 585524_._3_._peg_._742 and 585524_._3_._peg_._744 and 585524_._3_._peg_._745 and 585524_._3_._peg_._746 and 585524_._3_._peg_._750 and 585524_._3_._peg_._751 and 585524_._3_._peg_._752 and 585524_._3_._peg_._753 and 585524_._3_._peg_._754 and 585524_._3_._peg_._755 and 585524_._3_._peg_._756 and 585524_._3_._peg_._757 and 585524_._3_._peg_._758 and 585524_._3_._peg_._759 and 585524_._3_._peg_._760 and 585524_._3_._peg_._761 and 585524_._3_._peg_._762 and 585524_._3_._peg_._763 and 585524_._3_._peg_._764 and 585524_._3_._peg_._765 and 585524_._3_._peg_._766 and 585524_._3_._peg_._767 and 585524_._3_._peg_._768 and 585524_._3_._peg_._769 and 585524_._3_._peg_._770 and 585524_._3_._peg_._772 and 585524_._3_._peg_._773 and 585524_._3_._peg_._780 and 585524_._3_._peg_._784 and 585524_._3_._peg_._796 and 585524_._3_._peg_._822 and 585524_._3_._peg_._826 and 585524_._3_._peg_._934 and 585524_._3_._peg_._964 and 585524_._3_._peg_._998 | -
rxn08310_c: CDP-diacylglycerol synthetase (n-C16:1) | CTP + 1,2-dihexadec-9-enoyl-sn-glycerol 3-phosphate <=> PPi + H+ + CDP-1,2-dihexadec-9-enoylglycerol | cytosol | 2.7.7.41 | 585524_._3_._peg_._1401 | -
rxn10224_c: anteisopentadecanoyl-phosphatidate cytidylyltransferase | CTP + 1,2-dianteisopentadecanoyl-sn-glycerol 3-phosphate <=> PPi + H+ + CDP-1,2-dianteisopentadecanoylglycerol | cytosol | 2.7.7.41 | 585524_._3_._peg_._1401 | -
rxn09989_c: Maltodextrin glucosidase (dextrin) | 5 H2O + Dextrin => 6 D-Glucose | cytosol | - | 585524_._3_._peg_._1058 | -
rxn02737_c: UDPglucosamine 4-epimerase | UDP-glucosamine <=> UDP-galactosamine | cytosol | 5.1.3.16 | 585524_._3_._peg_._398 | -
rxn08025_c: Arbutin 6-phosphate glucohydrolase | H2O + Arbutin-6P <=> D-glucose-6-phosphate + Quinol | cytosol | 3.2.1.86 | 585524_._3_._peg_._121 | -
rxn06062_c: O-Acylcarnitine acylhydrolase | H2O + O-Acylcarnitine <=> Carboxylic acid + H+ + Carnitine | cytosol | 3.1.1.28 | 585524_._3_._peg_._1472 | -
rxn07056_c: rxn07056 | H2O + Amide <=> NH3 + Carboxylic acid | cytosol | 3.5.1.1, 3.5.1.12, 3.5.1.19 | 585524_._3_._peg_._1149 | -
rxn09992_c: 6-phospho-beta-glucosidase | H2O + Salicin-6P => D-glucose-6-phosphate + Saligenin | cytosol | - | 585524_._3_._peg_._121 | -
rxn01754_c: ATP:erythritol 4-phosphotransferase | ATP + Phycite <=> ADP + D-Erythritol 4-phosphate | cytosol | 2.7.1.27 | 585524_._3_._peg_._1053 | -
rxn05460_c: 3-Oxooctodecanoyl-ACP:malonyl-[acyl-carrier-protein] C-acyltransferase (decarboxylating) | hexadecanoyl-acp + Malonyl-acyl-carrierprotein- => CO2 + ACP + 3-Oxooctodecanoyl-ACP | cytosol | 2.3.1.0 | 585524_._3_._peg_._200 and 585524_._3_._peg_._204 | -
rxn04132_c: rxn04132 | H2O + 5-Hydroxyisourate => CO2 + H+ + (R)-Allantoin | cytosol | - | - | -
rxn10296_c: anteisopentadecanoyl-lipoteichoic acid synthesis (n=24), linked, unsubstituted | 24 CDPglycerol + Diglucosyl-1,2 dianteisopentadecanoylglycerol <=> 24 CMP + 24 H+ + Anteisopentadecanoyllipoteichoic acid (n=24), linked, unsubstituted | cytosol | 2.7.8.12 | 585524_._3_._peg_._1589 | -
rxn10305_c: anteisopentadecanoyl-lipoteichoic acid synthesis (n=24), linked, glucose substituted | 24 UDP-glucose + Anteisopentadecanoyllipoteichoic acid (n=24), linked, unsubstituted <=> 24 UDP + Anteisopentadecanoyllipoteichoic acid (n=24), linked, glucose substituted | cytosol | 2.4.1.52 | 585524_._3_._peg_._1594 | -
rxn10323_c: anteisopentadecanoyl-lipoteichoic acid synthesis (n=24), unlinked, D-alanine substituted | 24 ATP + 24 D-Alanine + Anteisopentadecanoyllipoteichoic acid (n=24), linked, unsubstituted => 24 PPi + 24 AMP + 47 H+ + Anteisopentadecanoyllipoteichoic acid (n=24), linked, D-alanine substituted | cytosol | - | 585524_._3_._peg_._676 | -
rxn06197_c: ATP:protein-L-histidine N(pi)-phosphotransferase | ATP + Protein histidine <=> ADP + H+ + Protein N-pros-phosphohistidine | cytosol | 2.7.13.1 | 585524_._3_._peg_._111 or 585524_._3_._peg_._618 | -
rxn08312_c: CDP-diacylglycerol synthetase (n-C18:1) | CTP + 1,2-dioctadec-11-enoyl-sn-glycerol 3-phosphate <=> PPi + H+ + CDP-1,2-dioctadec-11-enoylglycerol | cytosol | 2.7.7.41 | 585524_._3_._peg_._1401 | -
rxn06750_c: rxn06750 | CMP-N-acetylneuraminate + GM2 <=> CMP + H+ + GD2 | cytosol | 2.4.99.8 | 585524_._3_._peg_._363 | -
rxn08309_c: CDP-diacylglycerol synthetase (n-C16:0) | CTP + 1,2-dihexadecanoyl-sn-glycerol 3-phosphate <=> PPi + H+ + CDP-1,2-dihexadecanoylglycerol | cytosol | 2.7.7.41 | 585524_._3_._peg_._1401 | -
rxn05445_c: 4-methyl-trans-pent-2-enoyl-ACP:NAD+ oxidoreductase (A-specific) | NADH + H+ + 4-methyl-trans-pent-2-enoyl-ACP => NAD + 4-methyl-pentanoyl-ACP | cytosol | 1.3.1.0 | 585524_._3_._peg_._210 | -
rxn05413_c: 4-methyl-pentanoyl-ACP:malonyl-[acyl-carrier-protein] C-acyltransferase (decarboxylating) | Malonyl-acyl-carrierprotein- + 4-methyl-pentanoyl-ACP => CO2 + ACP + 6-methyl-3-oxo-heptanoyl-ACP | cytosol | 2.3.1.0 | 585524_._3_._peg_._200 and 585524_._3_._peg_._204 | -
rxn05449_c: 12-methyl-trans-tridec-2-enoyl-ACP:NAD+ oxidoreductase (A-specific) | NADH + H+ + 12-methyl-trans-tridec-2-enoyl-ACP => NAD + 12-methyl-tridecanoyl-ACP | cytosol | 1.3.1.0 | 585524_._3_._peg_._210 | -
rxn05429_c: 12-methyl-tridecanoyl-ACP:malonyl-[acyl-carrier-protein] C-acyltransferase (decarboxylating) | Malonyl-acyl-carrierprotein- + 12-methyl-tridecanoyl-ACP => CO2 + ACP + 14-methyl-3-oxo-pentadecanoyl-ACP | cytosol | 2.3.1.0 | 585524_._3_._peg_._200 and 585524_._3_._peg_._204 | -
rxn06870_c: [Protein]-L-serine epimerase | Protein serine <=> [Protein]-D-serine | cytosol | 5.1.1.16 | 585524_._3_._peg_._952 | -
rxn00773_c: ADP:D-ribose-5-phosphate adenylyltransferase | ADP + ribose-5-phosphate <=> Phosphate + ADPribose | cytosol | 2.7.7.35 | 585524_._3_._peg_._1596 | -
rxn10295_c: isopentadecanoyl-lipoteichoic acid synthesis (n=24), linked, unsubstituted | 24 CDPglycerol + Diglucosyl-1,2 diisopentadecanoylglycerol <=> 24 CMP + 24 H+ + Isopentadecanoyllipoteichoic acid (n=24), linked, unsubstituted | cytosol | 2.7.8.12 | 585524_._3_._peg_._1589 | -
rxn10304_c: isopentadecanoyl-lipoteichoic acid synthesis (n=24), linked, glucose substituted | 24 UDP-glucose + Isopentadecanoyllipoteichoic acid (n=24), linked, unsubstituted <=> 24 UDP + Isopentadecanoyllipoteichoic acid (n=24), linked, glucose substituted | cytosol | 2.4.1.52 | 585524_._3_._peg_._1594 | -
rxn10322_c: isopentadecanoyl-lipoteichoic acid synthesis (n=24), unlinked, D-alanine substituted | 24 ATP + 24 D-Alanine + Isopentadecanoyllipoteichoic acid (n=24), linked, unsubstituted => 24 PPi + 24 AMP + 48 H+ + Isopentadecanoyllipoteichoic acid (n=24), linked, D-alanine substituted | cytosol | - | 585524_._3_._peg_._676 | -
rxn06728_c: CMP-N-acetylneuraminate:alpha-N-acetylneuraminyl-2,3-beta-D-galactoside alpha-2,8-N-acetylneuraminyltransferase | CMP-N-acetylneuraminate + alpha-N-Acetylneuraminyl-2,3-beta-D-galactosyl-R <=> CMP + H+ + alpha-N-Acetylneuraminyl-2,8-alpha-N-acetylneuraminyl-2,3-beta-D- galactosyl-R | cytosol | 2.4.99.8 | 585524_._3_._peg_._363 | -
rxn02391_c: Lysolecithin 2,3-acylmutase | 3-Lysolecithin <=> 2-Lysolecithin | cytosol | 5.4.1.1 | 585524_._3_._peg_._1005 | -
rxn10223_c: isopentadecanoyl-phosphatidate cytidylyltransferase | CTP + 1,2-diisopentadecanoyl-sn-glycerol 3-phosphate <=> PPi + H+ + CDP-1,2-diisopentadecanoylglycerol | cytosol | 2.7.7.41 | 585524_._3_._peg_._1401 | -
rxn01241_c: Dihydrolipoamide:NAD+ oxidoreductase | NAD + Dihydrolipoamide <=> NADH + H+ + Lipoamide | cytosol | 1.8.1.4 | 585524_._3_._peg_._1627 | -
rxn00608_c: 6-phospho-beta-D-glucosyl-(1->4)-D-glucose 6-phosphoglucohydrolase | H2O + cellobiose 6-phoshate => D-Glucose + D-glucose-6-phosphate | cytosol | 3.2.1.86 | 585524_._3_._peg_._121 or 585524_._3_._peg_._121 | -
rxn05447_c: 8-methyl-trans-non-2-enoyl-ACP:NAD+ oxidoreductase (A-specific) | NADH + H+ + 8-methyl-trans-non-2-enoyl-ACP => NAD + 8-methyl-nonanoyl-ACP | cytosol | 1.3.1.0 | 585524_._3_._peg_._210 | -
rxn05421_c: 8-methyl-nonanoyl-ACP:malonyl-[acyl-carrier-protein] C-acyltransferase (decarboxylating) | Malonyl-acyl-carrierprotein- + 8-methyl-nonanoyl-ACP => CO2 + ACP + 10-methyl-3-oxo-undecanoyl-ACP | cytosol | 2.3.1.0 | 585524_._3_._peg_._200 and 585524_._3_._peg_._204 | -
rxn10290_c: myristoyl-lipoteichoic acid synthesis (n=24), linked, unsubstituted | 24 CDPglycerol + Diglucosyl-1,2 dimyristoylglycerol <=> 24 CMP + 24 H+ + Myristoyllipoteichoic acid (n=24), linked, unsubstituted | cytosol | 2.7.8.12 | 585524_._3_._peg_._1589 | -
rxn10317_c: myristoyl-lipoteichoic acid synthesis (n=24), unlinked, D-alanine substituted | 24 ATP + 24 D-Alanine + Myristoyllipoteichoic acid (n=24), linked, unsubstituted => 24 PPi + 24 AMP + 50 H+ + Myristoyllipoteichoic acid (n=24), linked, D-alanine substituted | cytosol | - | 585524_._3_._peg_._676 | -
rxn10299_c: myristoyl-lipoteichoic acid synthesis (n=24), linked, glucose substituted | 24 UDP-glucose + Myristoyllipoteichoic acid (n=24), linked, unsubstituted <=> 24 UDP + Myristoyllipoteichoic acid (n=24), linked, glucose substituted | cytosol | 2.4.1.52 | 585524_._3_._peg_._1594 | -
rxn03409_c: Undecaprenyl-diphospho-N-acetylmuramoyl-(N-acetylglucosamine)- | ATP + NH3 + Undecaprenyl-diphospho-N-acetylmuramoyl--N-acetylglucosamine-L-ala-D-glu-meso-2-6-diaminopimeloyl-D-ala-D-ala => ADP + Phosphate + H+ + Undecaprenyl-diphospho-N-acetylmuramoyl-(N-acetylglucosamine)-L-alanyl-D-glutaminyl-meso-2,6-diaminopimeloyl-D-alanyl-D-alanine | cytosol | 6.3.1.2 | 585524_._3_._peg_._407 | -
rxn10192_c: CDP-glycerol:poly(glycerophosphate) glycerophosphotransferase | 45 CDPglycerol + N-Acetyl-beta-D-mannosaminyl-1,4-N-acetyl-D- glucosaminyldiphosphoundecaprenol <=> 45 CMP + 45 H+ + Prenol-45n teichoic acid | cytosol | 2.7.8.12 | 585524_._3_._peg_._1589 and 585524_._3_._peg_._1589 | -
rxn10193_c: Poly(glycerol-phosphate) alpha-glucosyltransferase | 45 UDP-glucose + Prenol-45n teichoic acid <=> 45 UDP + Prenol-45n teichoic acid-glucose substituted | cytosol | 2.4.1.52 | 585524_._3_._peg_._1594 | -
rxn10191_c: D-alanine-poly(phosphoribitol) ligase | 45 ATP + 45 D-Alanine + Prenol-45n teichoic acid => 45 PPi + 45 AMP + 90 H+ + Prenol-45n teichoic acid-alanine substituted | cytosol | 6.1.1.13 | 585524_._3_._peg_._673 and 585524_._3_._peg_._674 and 585524_._3_._peg_._676 | -
rxn10052_c: adenylate kinase (Inorganic triphosphate) | AMP + Triphosphate <=> ADP + PPi | cytosol | - | 585524_._3_._peg_._748 | -
rxn04133_c: rxn04133 | H2O + 5-Hydroxyisourate => CO2 + H+ + Allantoin | cytosol | - | - | -
rxn10289_c: palmitoyl-lipoteichoic acid synthesis (n=24), linked, unsubstituted | 24 CDPglycerol + Diglucosyl-1,2 dipalmitoylglycerol <=> 24 CMP + 24 H+ + Palmitoyllipoteichoic acid (n=24), linked, unsubstituted | cytosol | 2.7.8.12 | 585524_._3_._peg_._1589 | -
rxn10298_c: palmitoyl-lipoteichoic acid synthesis (n=24), linked, glucose substituted | 24 UDP-glucose + Palmitoyllipoteichoic acid (n=24), linked, unsubstituted <=> 24 UDP + Palmitoyllipoteichoic acid (n=24), linked, glucose substituted | cytosol | 2.4.1.52 | 585524_._3_._peg_._1594 | -
rxn10316_c: palmitoyl-lipoteichoic acid synthesis (n=24), unlinked, D-alanine substituted | 24 ATP + 24 D-Alanine + Palmitoyllipoteichoic acid (n=24), linked, unsubstituted => 24 PPi + 24 AMP + 48 H+ + Palmitoyllipoteichoic acid (n=24), linked, D-alanine substituted | cytosol | - | 585524_._3_._peg_._676 | -
rxn09296_c: hydrogen peroxide reductase (thioredoxin) | H2O2 + trdrd => 2 H2O + trdox | cytosol | 1.11.1.- | Thioredoxin | -
rxn05464_c: trans-Octodec-2-enoyl-ACP:NAD+ oxidoreductase (A-specific) | NADH + H+ + trans-Octodec-2-enoyl-ACP => NAD + Octodecanoyl-ACP | cytosol | 1.3.1.0 | 585524_._3_._peg_._210 | -
rxn06759_c: rxn06759 | CMP-N-acetylneuraminate + GM1 <=> CMP + H+ + GD1b | cytosol | 2.4.99.8 | 585524_._3_._peg_._363 | -
rxn08307_c: CDP-diacylglycerol synthetase (n-C14:0) | CTP + 1,2-ditetradecanoyl-sn-glycerol 3-phosphate <=> PPi + H+ + CDP-1,2-ditetradecanoylglycerol | cytosol | 2.7.7.41 | 585524_._3_._peg_._1401 | -
rxn00905_c: 2-dehydropantoate formaldehyde-lyase (3-methyl-2-oxobutanoate-forming) | 2-Dehydropantoate <=> Formaldehyde + 3-Methyl-2-oxobutanoate | cytosol | 2.1.2.11, 4.1.2.12 | 585524_._3_._peg_._463 | -
rxn03618_c: formaldehyde:NAD+ oxidoreductase (mycothiol-formylating) | NAD + Formaldehyde + Mycothiol <=> NADH + H+ + S-Formylmycothiol | cytosol | 1.2.1.-, 1.2.1.66 | 585524_._3_._peg_._108 | -
rxn08843_c: Lysophospholipase L2 (2-acylglycerophosphoethanolamine, n-C18:0) | H+ + Glycerophosphoethanolamine + ocdca => H2O + 2-Acyl-sn-glycero-3-phosphoethanolamine (n-C18:0) | cytosol | 3.1.1.5 | - | -
rxn09135_c: Phospholipase A1 (phosphatidylethanolamine, n-C18:0) (periplasm) | H+ + ocdca + 2-Acyl-sn-glycero-3-phosphoethanolamine (n-C18:0) => H2O + phosphatidylethanolamine dioctadecanoyl | cytosol | 3.1.1.32 | - | -
rxn08815_c: Lysophospholipase L1 (2-acylglycerophosphoglycerol, n-C18:0) (periplasm) | H+ + ocdca + Glycerophosphoglycerol => H2O + 1-Acyl-sn-glycero-3-phosphoglycerol octadecanoyl | cytosol | 3.1.1.5 | - | -
rxn09163_c: Phospholipase A2 (phosphatidylglycerol, n-C18:0) (periplasm) | H+ + ocdca + 1-Acyl-sn-glycero-3-phosphoglycerol octadecanoyl => H2O + Phosphatidylglycerol dioctadecanoyl | cytosol | 3.1.1.4 | - | -
rxn10336_c: stearoyl-cardiolipin synthase | 2 Phosphatidylglycerol dioctadecanoyl => Glycerol + Stearoylcardiolipin (B. subtilis) | cytosol | - | - | -
rxn12224_c: 2-octaprenyl-6-methoxyphenol hydroxylase | O2 + 2-Octaprenyl-6-methoxyphenol => H2O + 2-Octaprenyl-6-methoxy-1,4-benzoquinone | cytosol | - | - | -
rxn10197_c: TECA4S | H2O + 30 UDP-glucose + 30 UDP-N-acetyl-D-galactosamine => 30 UDP + 30 H+ + 30 UMP + tcam | cytosol | - | - | -
rxn12225_c: 2-octaprenylphenol hydroxylase | O2 + 2 2-Octaprenylphenol => 2 2-Octaprenyl-6-hydroxyphenol | cytosol | - | - | -
rxn10482_c: cob(II)yrinic acid a,c-diamide reductase | NAD + H+ + 2 Cob(I)yrinate diamide => NADH + 2 Cob(II)yrinate diamide | cytosol | - | - | -
rxn03891_c: trans-hexaprenyltranstransferase | Isopentenyldiphosphate + all-trans-Hexaprenyl diphosphate => PPi + H+ + all-trans-Heptaprenyl diphosphate | cytosol | 2.5.1.-, 2.5.1.30 | - | -
rxn12008_c: rxn12008 | Isopentenyldiphosphate + all-trans-Heptaprenyl diphosphate => PPi + H+ + Farnesylfarnesylgeraniol | cytosol | 2.5.1.- | - | -
rxn06672_c: biotin-carboxyl-carrier-protein:carbon-dioxide ligase (ADP-forming) | ATP + H2CO3 + Holo-[carboxylase] <=> ADP + Phosphate + H+ + Carboxybiotin-carboxyl-carrier protein | cytosol | 6.3.4.14 | 585524_._3_._peg_._205 and 585524_._3_._peg_._207 | -
rxn06673_c: Acetyl-CoA:carbon-dioxide ligase (ADP-forming) | Acetyl-CoA + Carboxybiotin-carboxyl-carrier protein => Malonyl-CoA + Holo-[carboxylase] | cytosol | 6.4.1.2 | 585524_._3_._peg_._208 and 585524_._3_._peg_._209 | -
rxn08793_c: L-Lactate dehydrogenase (menaquinone) | L-Lactate + Menaquinone 8 => Pyruvate + Menaquinol 8 | cytosol | 1.1.2.3 | 585524_._3_._peg_._1164 or 585524_._3_._peg_._418 or 585524_._3_._peg_._790 | -
rxn04051_c: precorrin-6Y C5,15-methyltransferase (decarboxylating) | CO2 + 2 S-Adenosyl-homocysteine + H+ + Cobalt-precorrin 8 => 2 S-Adenosyl-L-methionine + Cobalt-precorrin 6B | cytosol | 2.1.1.132 | - | -
rxn10094_c: S-adenosylmethione:2-demethylmenaquinone methyltransferase | S-Adenosyl-L-methionine + 2-Demethylmenaquinone 8 => S-Adenosyl-homocysteine + H+ + Menaquinone 8 | cytosol | - | - | -
rxn04046_c: Cobalt-precorrin-2 C(20)-methyltransferase | S-Adenosyl-homocysteine + Cobalt-precorrin 3 => S-Adenosyl-L-methionine + 2 H+ + Cobalt-precorrin 2 | cytosol | 2.1.1.151 | - | -
rxn13661_c: S-adenosylmethione:2-demthylmenaquinone methyltransferase (menaquinone 7) | S-Adenosyl-homocysteine + H+ + Menaquinone 7 => S-Adenosyl-L-methionine + 2dmmq7 | cytosol | - | - | -
rxn05267_c: 1,4-dihydroxy-2-naphthoate octaprenyltransferase | NADH + CO2 + PPi + H+ + 2dmmq7 => NAD + 1-4-Dihydroxy-2-naphthoate + all-trans-Heptaprenyl diphosphate | cytosol | - | - | -
rxn04049_c: precorrin-5 C1-methyltransferase | S-Adenosyl-homocysteine + H+ + Acetaldehyde + Cobalt-precorrin 6 => H2O + S-Adenosyl-L-methionine + Cobalt-precorrin 5 | cytosol | 2.1.1.- | - | -